AGORA2 Escherichia coli KTE202: Squalene and cholesterol synthesis
Organism: Escherichia coli KTE202
4 reactions and 6 genes.

1. Diphosphomevalonate Decarboxylase, Cytosol
   (R)-5-Diphosphomevalonate + ATP -> ADP + CO2 + Isopentenyl diphosphate + phosphate  (cytosol)
   Genes: WP_000137657.1

2. Isopentenyl-Diphosphate D-Isomerase, EC 5.3.3.2
   Isopentenyl diphosphate <-> Dimethylallyl diphosphate  (cytosol)
   Genes: A15E_RS06135 or WP_001587397.1

3. (2E,6E)-farnesyl-diphosphate diphosphate-lyase(alpha-farnesene-forming)
   Farnesyl diphosphate <-> alpha-Farnesene + Diphosphate  (cytosol)
   Genes: WP_001297933.1 or A15E_RS08680

4. Mevalonate Kinase (ATP) Cytosol
   ATP + (R)-mevalonate -> (R)-5-phosphonatomevalonate(3-) + ADP + H+  (cytosol)
   Genes: WP_001219310.1

Genes: WP_000137657.1, WP_001297933.1, A15E_RS08680, A15E_RS06135, WP_001587397.1, WP_001219310.1